One subsystem of 1095772.3 (emmamglass/ProbioticsAndWomensHealth), a genome-scale metabolic model of Timonella senegalensis JC301: 3 reactions and 3 genes.
The model file names no subsystems; reactions are grouped by the subsystem or pathway that their identifiers have in BiGG, VMH, KEGG or MetaCyc, so a group may be only a fragment of its pathway.
The model names genes by KEGG entries, such as fnu:FN1424. These are probably homologs, not this organism's own genes.

- Hexanoyl-CoA + O2 -> H2O2 + (2E)-Hexenoyl-CoA in the cytosol. Acyl-Coa Oxidase (EC 1.3.3.6), encoded by fnu:FN1424 or cdo:CDOO_09020 or jde:Jden_2376.
- Myristoyl-CoA + O2 -> H2O2 + (2E)-Tetradecenoyl-CoA in the cytosol. Acyl-Coa Oxidase (EC 1.3.3.6), encoded by cdo:CDOO_09020 or jde:Jden_2376.
- O2 + Palmitoyl-CoA -> H2O2 + (2E)-Hexadecenoyl-CoA in the cytosol. Acyl-Coa Oxidase (EC 1.3.3.6), encoded by cdo:CDOO_09020 or jde:Jden_2376.

Genes: fnu:FN1424, cdo:CDOO_09020, jde:Jden_2376

Subsystem: fatty acid beta-oxidation II (peroxisome)